Pyruvate metabolism in Penicillium chrysogenum
Subsystem of Penicillium chrysogenum genome-scale model (SysBioChalmers/RAVEN), a genome-scale metabolic model of Penicillium chrysogenum. It holds 24 reactions.

reaction | equation | compartment | EC | gene rule | PMID
(S)-lactaldehyde:NAD+ oxidoreductase | H2O + lactaldehyde + NAD(+) => (R)-lactate + NADH | mitochondria | 1.2.1.3 | - | -
(R)-lactate:ferricytochrome-c 2-oxidoreductase | (R)-lactate + 2 ferricytochrome c => 2 ferrocytochrome c + pyruvate | mitochondria | 1.1.2.4 | - | -
(R)-S-lactoylglutathione methylglyoxal-lyase (isomerizing) | (R)-S-lactoylglutathione <=> glutathione + methylglyoxal | cytosol | 4.4.1.5 | - | -
lactaldehyde:NADP+ oxidoreductase | methylglyoxal + NADPH => lactaldehyde + NADP(+) | cytosol | 1.1.1.283 | - | -
(S)-lactaldehyde:NAD+ oxidoreductase | H2O + lactaldehyde + NAD(+) => (R)-lactate + NADH | cytosol | 1.2.1.3 | - | -
(R)-lactate:NAD+ oxidoreductase | NADH + pyruvate <=> (R)-lactate + NAD(+) | cytosol | 1.1.1.28 | - | -
glycolaldehyde:NAD+ oxidoreductase | glycolaldehyde + H2O + NAD(+) <=> glycolate + NADH | cytosol | 1.2.1.3 | - | -
acetaldehyde:NAD+ oxidoreductase | acetaldehyde + H2O + NAD(+) => acetate + NADH | cytosol | 1.2.1.3 | - | -
ATP:acetate phosphotransferase | acetate + ATP => acetyl phosphate + ADP | cytosol | 2.7.2.1 | - | -
NAD-dependent alcohol dehydrogenase | methanol + NAD(+) <=> formaldehyde + NADH | cytosol | 1.1.1.1 | - | -
(S)-malate:NAD+ oxidoreductase (decarboxylating) | (S)-malate + NAD(+) => CO2 + NADH + pyruvate | cytosol | 1.1.1.38 | - | -
pyruvate carboxy-lyase (acetaldehyde-forming) | pyruvate => acetaldehyde + CO2 | cytosol | 4.1.1.1 | - | -
acetaldehyde:NADP+ oxidoreductase | acetaldehyde + H2O + NADP(+) => acetate + NADPH | cytosol | 1.2.1.5 | - | -
pyruvate:carbon-dioxide ligase (ADP-forming) | ATP + CO2 + H2O + pyruvate => ADP + oxaloacetate + phosphate | cytosol | 6.4.1.1 | - | -
(S)-lactate:NAD+ oxidoreductase | (S)-lactate + NAD(+) => NADH + pyruvate | cytosol | 1.1.1.27 | - | -
(S)-malate:NADP+ oxidoreductase(oxaloacetate-decarboxylating) | (S)-malate + NADP(+) => CO2 + NADPH + pyruvate | cytosol | 1.1.1.40 | - | -
(R)-S-lactoylglutathione hydrolase | (R)-S-lactoylglutathione + H2O => (R)-lactate + glutathione | cytosol | 3.1.2.6 | - | -
acetaldehyde:NAD+ oxidoreductase | acetaldehyde + H2O + NAD(+) => acetate + NADH | mitochondria | 1.2.1.3 | - | -
acetyl-CoA hydrolase | acetyl-CoA + H2O => acetate + coenzyme A | cytosol | 3.1.2.1 | - | -
acetyl-CoA hydrolase | acetyl-CoA + H2O => acetate + coenzyme A | mitochondria | 3.1.2.1 | - | -
(S)-malate:NADP+ oxidoreductase(oxaloacetate-decarboxylating) | (S)-malate + NADP(+) => CO2 + NADPH + pyruvate | mitochondria | 1.1.1.40 | - | -
(R)-lactate:NAD+ oxidoreductase | (R)-lactate + NAD(+) <=> NADH + pyruvate | peroxisome | 1.1.1.28 | - | -
(S)-lactate:ferricytochrome-c 2-oxidoreductase | (S)-lactate + 2 ferricytochrome c => 2 ferrocytochrome c + pyruvate | mitochondria | 1.1.2.3 | - | -
glycerone-phosphate phosphate-lyase (methylglyoxal-forming) (or spontaneous conversion) | glycerone phosphate => methylglyoxal + phosphate | cytosol | 4.2.3.3 | - | -